Citric acid cycle in Enterococcus faecalis T9
Subsystem of AGORA2 Enterococcus faecalis T9, a genome-scale metabolic model of Enterococcus faecalis T9, version 2.01. It holds 4 reactions and 6 genes.

1. Citrate Lyase (CITL), EC 4.1.3.6
   Citrate -> Acetate + Oxaloacetate  (cytosol)
   Genes: WMU_RS03640 or WMU_RS03635 or WMU_RS03645

2. Malate Dehydrogenase (MDH), EC 1.1.1.299, 1.1.1.37
   L-malate + Nicotinamide adenine dinucleotide <-> proton + Nicotinamide adenine dinucleotide - reduced + Oxaloacetate  (cytosol)
   Genes: 1169294.3.245_38.peg or 1169294.3.408_38.peg

3. fumarate reductase (FRD7), EC 1.3.99.1
   Fumarate + Ubiquinol-8 -> Ubiquinone-8 + Succinate  (cytosol)

4. succinate dehydrogenase (SUCD1), EC 1.3.5.2
   Flavin adenine dinucleotide oxidized + Succinate <-> Flavin adenine dinucleotide reduced + Fumarate  (cytosol)
   Genes: WMU_RS14630

Genes: WMU_RS03640, WMU_RS03635, WMU_RS03645, 1169294.3.245_38.peg, 1169294.3.408_38.peg, WMU_RS14630